Formaldehyde assimilation: Ribulose monophosphate pathway in Streptococcus pneumoniae TIGR4
Subsystem of Streptococcus_pneumoniae_TIGR4_SEED_model (yw595/SEED), a genome-scale metabolic model of Streptococcus pneumoniae TIGR4. It holds 9 reactions and 8 genes.

1. beta-D-Glucose 6-phosphate ketol-isomerase, EC 5.3.1.9
   beta-D-Glucose 6-phosphate <=> D-fructose-6-phosphate  (cytosol)
   Genes: peg.1940

2. D-Glucose-6-phosphate ketol-isomerase, EC 5.3.1.9
   D-glucose-6-phosphate <=> D-fructose-6-phosphate  (cytosol)
   Genes: peg.1940

3. L-Glutamine:D-fructose-6-phosphate aminotransferase (hexose, EC 2.6.1.16
   L-Glutamine + D-fructose-6-phosphate <=> L-Glutamate + D-Glucosamine phosphate  (cytosol)
   Genes: peg.251

4. D-Glucosamine-6-phosphate ketol-isomerase(deaminating), EC 3.5.99.6
   H2O + D-Glucosamine phosphate => NH3 + D-fructose-6-phosphate  (cytosol)
   Genes: peg.1320

5. D-Glucose-6-phosphate:NADP+ 1-oxoreductase, EC 1.1.1.363, 1.1.1.49
   NADP + D-glucose-6-phosphate <=> NADPH + H+ + 6-phospho-D-glucono-1-5-lactone  (cytosol)
   Genes: peg.1155

6. 6-Phospho-D-glucono-1,5-lactone lactonohydrolase, EC 3.1.1.31
   H2O + 6-phospho-D-glucono-1-5-lactone <=> H+ + 6-Phospho-D-gluconate  (cytosol)
   Genes: peg.1404

7. 6-Phospho-D-gluconate:NADP+ 2-oxidoreductase (decarboxylating), EC 1.1.1.351, 1.1.1.44
   NADP + 6-Phospho-D-gluconate => NADPH + CO2 + D-Ribulose5-phosphate  (cytosol)
   Genes: peg.349

8. D-Fructose-1,6-bisphosphate D-glyceraldehyde-3-phosphate-lyase, EC 4.1.2.13
   D-fructose-1,6-bisphosphate <=> Glycerone-phosphate + Glyceraldehyde3-phosphate  (cytosol)
   Genes: peg.564

9. 2-dehydro-3-deoxy-D-gluconate-6-phosphate, EC 4.1.2.-, 4.1.2.14
   2-Keto-3-deoxy-6-phosphogluconate <=> Pyruvate + Glyceraldehyde3-phosphate  (cytosol)
   Genes: peg.300